A KEGG organism pathway
Organism: Campylobacter fetus subsp. testudinum pet-3 (Prokaryotes > Bacteria > Campylobacterota > Campylobacter)
Genes are placed on KEGG's reference pathway by orthology. The organism may not use every step.

## Reaction sequence 1
1) 5-Phospho-alpha-D-ribose 1-diphosphate <=> 1-(5-Phospho-D-ribosyl)-ATP. 1-(5-Phospho-D-ribosyl)-ATP + Diphosphate <=> ATP + 5-Phospho-alpha-D-ribose 1-diphosphate (R01071, EC 2.4.2.17). Catalysed by ATP phosphoribosyltransferase: CR44_05740.
2) 1-(5-Phospho-D-ribosyl)-ATP => Phosphoribosyl-AMP. 1-(5-Phospho-D-ribosyl)-ATP + H2O <=> Phosphoribosyl-AMP + Diphosphate (R04035, EC 3.6.1.31). Catalysed by phosphoribosyl-AMP cyclohydrolase / phosphoribosyl-ATP pyrophosphohydrolase: CR44_01550.
3) Phosphoribosyl-AMP => 5-(5-Phospho-D-ribosylaminoformimino)-1-(5-phosphoribosyl)-imidazole-4-carboxamide. Phosphoribosyl-AMP + H2O <=> 5-(5-Phospho-D-ribosylaminoformimino)-1-(5-phosphoribosyl)-imidazole-4-carboxamide (R04037, EC 3.5.4.19). Catalysed by phosphoribosyl-AMP cyclohydrolase / phosphoribosyl-ATP pyrophosphohydrolase: CR44_01550.
4) 5-(5-Phospho-D-ribosylaminoformimino)-1-(5-phosphoribosyl)-imidazole-4-carboxamide <=> N-(5'-Phospho-D-1'-ribulosylformimino)-5-amino-1-(5''-phospho-D-ribosyl)-4-imidazolecarboxamide (R04640, EC 5.3.1.16). Catalysed by phosphoribosylformimino-5-aminoimidazole carboxamide ribotide isomerase: CR44_06655.
5) N-(5'-Phospho-D-1'-ribulosylformimino)-5-amino-1-(5''-phospho-D-ribosyl)-4-imidazolecarboxamide => D-erythro-1-(Imidazol-4-yl)glycerol 3-phosphate. N-(5'-Phospho-D-1'-ribulosylformimino)-5-amino-1-(5''-phospho-D-ribosyl)-4-imidazolecarboxamide + L-Glutamine <=> D-erythro-1-(Imidazol-4-yl)glycerol 3-phosphate + 1-(5'-Phosphoribosyl)-5-amino-4-imidazolecarboxamide + L-Glutamate (R04558, EC 4.3.2.10). Catalysed by imidazole glycerol-phosphate synthase subunit HisF: CR44_08900; imidazole glycerol-phosphate synthase subunit HisH: CR44_06660.
6) D-erythro-1-(Imidazol-4-yl)glycerol 3-phosphate => 3-(Imidazol-4-yl)-2-oxopropyl phosphate. D-erythro-1-(Imidazol-4-yl)glycerol 3-phosphate <=> 3-(Imidazol-4-yl)-2-oxopropyl phosphate + H2O (R03457, EC 4.2.1.19). Catalysed by imidazoleglycerol-phosphate dehydratase: hisB (CR44_05935).
7) 3-(Imidazol-4-yl)-2-oxopropyl phosphate <=> L-Histidinol phosphate. L-Histidinol phosphate + 2-Oxoglutarate <=> 3-(Imidazol-4-yl)-2-oxopropyl phosphate + L-Glutamate (R03243, EC 2.6.1.9). Catalysed by histidinol-phosphate aminotransferase: CR44_01385.
8) L-Histidinol phosphate => L-Histidinol. L-Histidinol phosphate + H2O <=> L-Histidinol + Orthophosphate (R03013, EC 3.1.3.15). Catalysed by histidinol-phosphatase (PHP family): CR44_05240.
9) L-Histidinol => L-Histidinal. L-Histidinol + NAD+ <=> L-Histidinal + NADH + H+ (R03012, EC 1.1.1.23). Catalysed by histidinol dehydrogenase: CR44_02660.
10) L-Histidinal => L-Histidine. L-Histidinal + H2O + NAD+ <=> L-Histidine + NADH + H+ (R01163, EC 1.1.1.23). Catalysed by histidinol dehydrogenase: CR44_02660.

## Further reactions
  L-Histidine => Urocanate. L-Histidine <=> Urocanate + Ammonia (R01168, EC 4.3.1.3). Catalysed by histidine ammonia-lyase: CR44_00710.

Name of this pathway: Histidine metabolism - Campylobacter fetus subsp. testudinum pet-3
KEGG pathway cfp00340
Class: Metabolism > Amino acid metabolism

## Modules complete in this genome
  Histidine biosynthesis, PRPP => histidine (M00026)
